AGORA2 Enterococcus faecalis ATCC 29200: Benzoate degradation
Organism: Enterococcus faecalis ATCC 29200
3 reactions and 3 genes.

- 2-Hydroxymuconate <-> 4-Oxalocrotonate in the cytosol. 4-oxalocrotonate tautomerase (EC 5.3.2.6), encoded by WP_002380845.1 or UMK_RS16210. MetaNetX MNXR59574.
- H2O + H+ + 4-Oxalocrotonate <-> 4-Hydroxy-2-oxopentanoate + CO2 in the cytosol. 4-Oxalocrotonate decarboxylase, encoded by WP_002355939.1.
- 2-Polyprenylphenol + CO2 <-> 4-Hydroxy-3-polyprenylbenzoate + H+ in the cytosol. 4-hydroxy-3-polyprenylbenzoate carboxy-lyase, encoded by WP_002355939.1.